SRR9206081.asm1 (Gibbons-Lab/2021_microbiome_course_data): genome-scale metabolic model of an organism or community that the file does not name
File SRR9206081.asm1.xml.gz in the GitHub repository Gibbons-Lab/2021_microbiome_course_data.
Description: This model was built with CarveMe version 1.5.1

The model has 2638 reactions, 1614 metabolites and 751 genes. Metabolites by compartment: cytosol 1088, periplasm 279, extracellular space 247.
The model file names no subsystems; reactions are grouped by the subsystem or pathway that their identifiers have in BiGG, VMH, KEGG or MetaCyc, so a group may be only a fragment of its pathway.

Subsystems (reactions, genes):
- Exchange and demand reactions: 242, 0
- Transport, Inner Membrane: 223, 83
- Alternate Carbon Metabolism: 138, 115
- Transport: 138, 91
- Nucleotide Salvage Pathway: 125, 61
- Cofactor and Prosthetic Group Biosynthesis: 125, 107
- Glycerophospholipid metabolism: 110, 21
- PHAs Metabolism: 95, 3
- Transport, Outer Membrane Porin: 89, 5
- Fatty Acid Metabolism: 59, 12
- Inorganic Ion Transport and Metabolism: 54, 52
- Nucleotide Metabolism: 47, 19
- Reactions with no subsystem: 45, 34
- Cell Envelope Biosynthesis: 44, 32
- Transport, extracellular: 43, 30
- Transport, Outer Membrane: 40, 7
- Membrane Lipid Metabolism: 36, 15
- Murein Recycling: 34, 17
- Amino Acid Metabolism: 31, 21
- Arginine and proline metabolism: 30, 20
- Cholesterol degradation: 29, 2
- Glycolysis / Gluconeogenesis: 29, 47
- Purine and Pyrimidine Biosynthesis: 28, 30
- Methionine Metabolism: 27, 19
- Oxidative Phosphorylation: 26, 37
- Valine, leucine, and isoleucine metabolism: 21, 21
- Tyrosine, Tryptophan, and Phenylalanine Metabolism: 21, 28
- Pyruvate metabolism: 20, 25
- Cofactor and Prosthetic Group Metabolism: 20, 24
- Pyrimidine metabolism: 20, 7
- Histidine metabolism: 19, 16
- Amino acids and related molecules: 18, 12
- Folate Metabolism: 18, 19
- Cysteine Metabolism: 17, 24
- Butanoate metabolism: 17, 15
- Citric Acid Cycle: 16, 21
- Threonine and Lysine Metabolism: 15, 21
- Pentose phosphate pathway: 15, 18
- Nitrogen metabolism: 14, 11
- Transport, solvent extrusion: 14, 8
- Glycine and Serine Metabolism: 12, 16
- Starch and sucrose metabolism: 12, 9
- Lipid Metabolism: 11, 7
- Carbohydrates and related molecules: 11, 8
- Xenobiotic tolerance: 11, 4
- Murein Biosynthesis: 11, 8
- Purine metabolism: 10, 7
- ATP-driven transport: 10, 7
- Lysine metabolism: 9, 4
- Valine, leucine and isoleucine degradation: 9, 8
- Alanine and Aspartate Metabolism: 9, 15
- Fructose and mannose metabolism: 8, 11
- Carbohydrate Metabolism: 8, 5
- Energy Production and Conversion: 8, 7
- Iron uptake and metabolism: 8, 4
- Polyprenyl Metabolism: 8, 4
- Glutamate metabolism: 8, 16
- Metabolite Repair: 8, 2
- Central Metabolism: 7, 8
- Nucleotides and nucleic acids: 7, 3
- Transport, ABC system: 7, 6
- Alternate Carbon, Levulinate Metabolism: 7, 2
- Nucleotides: 7, 7
- Transport of unknown mechanism: 7, 1
- Redox Metabolism: 7, 7
- Aromatic Compound degradation: 7, 4
- Fatty acid activation: 7, 4
- Secondary transporters: 6, 5
- Fatty Acid Degradation: 6, 6
- Selenoamino acid metabolism: 6, 6
- Methylglyoxal Metabolism: 6, 8
- Glycine, serine and threonine metabolism: 6, 9
- Alternate Carbon and Nitrogen source, Amines and Polyamines Metabolism: 6, 1
- Folate biosynthesis: 6, 4
- Aromatic Compounds Degradation, B Ketoadipate pathway: 5, 0
- 4 hydroxyphenylacetate catabolism: 5, 1
- Lysine biosynthesis: 5, 4
- Thiamine metabolism: 5, 3
- TCA cycle: 5, 9
- Sulfur metabolism: 5, 3
- Galactose metabolism: 5, 4
- Glyoxylate Metabolism: 5, 4
- Vitamins and Cofactor Biosynthesis: 5, 3
- NAD Metabolism: 5, 3
- Lipids: 4, 6
- Propanoate metabolism: 4, 4
- Alginate biosynthesis: 4, 2
- Heavy Metal Tolerance: 4, 4
- Energy Metabolism: 4, 3
- Membrane bioenergetics: 4, 4
- Sterol Biosynthesis: 4, 1
- Fatty acid synthesis: 4, 7
- Xylan Metabolism: 4, 2
- Anaplerotic Reactions: 4, 4
- Pentose and glucuronate interconversions: 3, 3
- Amino acid metabolism: Valine, Leucine and Isoleucine biosynthesis: 3, 3
- Riboflavin metabolism: 3, 4
- Other Amino Acid Metabolism: 3, 2
- Phenylalanine, tyrosine and tryptophan biosynthesis: 3, 4
- Nicotinate and nicotinamide metabolism: 3, 2
- Glyoxylate and dicarboxylate metabolism: 3, 5
- One carbon pool by folate: 3, 4
- Oxidoreduction of electron transfer metabolites: 3, 4
- Terpenoid backbone biosynthesis: 3, 3
- Stickland Reaction: 3, 2
- Mannan Metabolism: 3, 1
- Inositol phosphate metabolism: 3, 3
- Pantothenate and CoA biosynthesis: 2, 2
- Ubiquinone and other terpenoid-quinone biosynthesis: 2, 2
- Benzoate degradation: 2, 1
- aminophosphonate metabolism: 2, 2
- Coenzymes and prosthetic groups: 2, 2
- Purine metabolism (De novo): 2, 2
- beta-Alanine metabolism: 2, 3
- ROS Detoxification: 2, 2
- Photosynthesis: 2, 2
- Glucan Metabolism: 2, 3
- Nitrite metabolism: 2, 2
- Tyrosine metabolism: 2, 1
- Channel-type facilitator: 2, 4
- Cell Wall/Membrane/Envelope Metabolism: 2, 2
- Biomass and maintenance functions: 2, 2
- Gluconeogenesis: 2, 1
- Inorganic polyphosphates metabolism: 2, 1
- Aminosugar metabolism: 2, 6
- Alternate Carbon: 1, 1
- Alternate Carbon, Butanediol Metabolism: 1, 2
- Amino acid metabolism: Cysteine and Methionine metabolism: 1, 1
- IMP Biosynthesis: 1, 2
- Glycerolipid metabolism: 1, 2
- Alanine, aspartate and glutamate metabolism: 1, 1
- Cell Envelope Biosynthesis, Cellulose Metabolism: 1, 1
- Other function: 1, 1
- Alternate Carbon and Nitrogen source, D Amino acids Metabolism: 1, 0
- Pyrimidine Biosynthesis: 1, 1
- Alternate Carbon, Ascorbate and Aldarate Metabolism: 1, 1
- Pyrimidine catabolism: 1, 2
- Methionine Salvage: 1, 0
- Methane metabolism: 1, 2
- Phosphate and sulfur: 1, 0
- Cholesterol metabolism: 1, 3
- Lysine degradation: 1, 0
- Photorespiration/Glyoxylate Degredation: 1, 1
- Calvin cycle/Pentose phosphate pathway: 1, 1
- Glutathione metabolism: 1, 2
- Hydrogen production: 1, 2
- Teichoic acid biosynthesis: 1, 1
- Sulfite metabolism: 1, 0
- Aromatic Compounds Degradation, Toluene Pathway: 1, 0
- Citrate cycle (TCA cycle): 1, 1
- Fatty acid elongation: 1, 5
- L-alpha-aminoadipic acid (L-AAA) biosynthesis: 1, 0
- Laminarine Metabolism: 1, 2
- Membrane Metabolism: 1, 1
- Cofactor and Prosthetic Group Biosynthesis, Terpenoid backbone biosynthesis: 1, 1
- Cofactor biosynthesis: Folate biosynthesis: 1, 2
- Respiratory chain: 1, 6
- Other: 1, 0
- Aromatic Acid Breakdown: 1, 1
- Phenylalanine metabolism: 1, 0
- Aromatic Compounds Degradation, Phenylacetyl CoA Catabolom: 1, 0
- CoA Biosynthesis: 1, 1
- Translation: 1, 1
- Vitamin B6 metabolism: 1, 1
- Pyridoxine Metabolism: 1, 1
- Raffinose Metabolism: 1, 2
- Glycogen and sucrose metabolism: 1, 1
- FUM transport: 1, 1
- Thiamin Biosynthesis: 1, 1
- Tryptophan metabolism: 1, 5

Biomass reaction Biomass reaction: 0.000223 10-Formyltetrahydrofolate + 0.513689 L-Alanine + 0.000223 S-Adenosyl-L-methionine + 0.295792 L-Arginine + 0.241055 L-Asparagine + 0.241055 L-Aspartate + 54.1248 ATP + 0.005205 Calcium + 0.005205 Chloride + 0.000576 Coenzyme A + 0.0001 Co2+ + 0.133508 CTP + 0.000709 Copper + 0.09158 L-Cysteine + 0.026166 DATP + 0.027017 DCTP + 0.027017 DGTP + 0.026166 DTTP + 0.000223 Flavin adenine dinucleotide oxidized + 0.006715 Fe2+ + 0.007808 Iron (Fe3+) + 0.26316 L-Glutamine + 0.26316 L-Glutamate + 0.612638 Glycine + 0.215096 GTP + 48.6015 H2O + 0.094738 L-Histidine + 0.290529 L-Isoleucine + 0.195193 Potassium + 0.450531 L-Leucine + 0.343161 L-Lysine + 0.153686 L-Methionine + 0.008675 Magnesium + 0.000223 5,10-Methylenetetrahydrofolate + 0.000691 Manganese + 0.0001 Menaquinol 8 + 0.001831 Nicotinamide adenine dinucleotide + 0.000447 Nicotinamide adenine dinucleotide phosphate + 0.185265 L-Phenylalanine + 0.221055 L-Proline + 0.000223 Pyridoxal 5'-phosphate + 0.000223 Riboflavin C17H20N4O6 + 0.215792 L-Serine + 0.004338 Sulfate + 0.000223 5,6,7,8-Tetrahydrofolate + 0.000223 Thiamine diphosphate + 0.253687 L-Threonine + 0.056843 L-Tryptophan + 0.137896 L-Tyrosine + 0.1 Undecaprenyl-diphospho-N-acetylmuramoyl-(N-acetylglucosamine)-L-ala-D-glu-meso-2,6-diaminopimeloyl-D-ala-D-ala + 0.144104 UTP + 0.423162 L-Valine + 0.000341 Zinc => 53.95 ADP + 53.95 H+ + 53.9457 Phosphate + 0.773903 Diphosphate